Pathway: Exopolysaccharide biosynthesis - Flavobacterium psychrophilum FPG3
KEGG pathway fpo00543
Organism: Flavobacterium psychrophilum FPG3 (Prokaryotes > Bacteria > Bacteroidota > Flavobacterium)
The steps and any description are KEGG's general ones. This genome's genes are matched to them by orthology.
Only part of this genome's gene assignments is listed here.
Class: Metabolism > Glycan biosynthesis and metabolism

Extracellular polysaccharides or exopolysaccharides (EPS) are diverse macromolecules synthesized by microorganisms and secreted into the surrounding environment. Major parts of biofilms for bacterial communities are formed by exopolysaccharides, such as colonic acid, alginate, Psl polysaccharide, poly-N-acetyl-glucosamine and vibrio polysaccharide. Other examples of EPSs include amylovoran and stewartan in plant-pathogenic bacteria, as well as industrially used xanthan.

## Genes
FPG3_03215: transferase [K00640; EC 2.3.1.30]
FPG3_03240: serine acetyltransferase [K00640; EC 2.3.1.30]
